A KEGG organism pathway
Organism: Mucilaginibacter sp. PAMC 26640 (Prokaryotes > Bacteria > Bacteroidota > Mucilaginibacter)
Genes are placed on KEGG's reference pathway by orthology. The organism may not use every step.

Reaction sequence 1:
Step 1: L-Aspartate => 4-Phospho-L-aspartate. ATP + L-Aspartate <=> ADP + 4-Phospho-L-aspartate (R00480, EC 2.7.2.4). Catalysed by aspartate kinase: A0256_12730, A0256_17140, A0256_19175; bifunctional aspartokinase / homoserine dehydrogenase 1: A0256_06020.
Step 2: 4-Phospho-L-aspartate => L-Aspartate 4-semialdehyde. L-Aspartate 4-semialdehyde + Orthophosphate + NADP+ <=> 4-Phospho-L-aspartate + NADPH + H+ (R02291, EC 1.2.1.11). Catalysed by aspartate-semialdehyde dehydrogenase: A0256_02195.
Step 3: L-Aspartate 4-semialdehyde <=> L-Homoserine. L-Homoserine + NAD+ <=> L-Aspartate 4-semialdehyde + NADH + H+ (R01773, EC 1.1.1.3). Catalysed by homoserine dehydrogenase: A0256_19240; bifunctional aspartokinase / homoserine dehydrogenase 1: A0256_06020. Alternatively: L-Homoserine + NADP+ <=> L-Aspartate 4-semialdehyde + NADPH + H+ (R01775, EC 1.1.1.3). Catalysed by homoserine dehydrogenase: A0256_19240; bifunctional aspartokinase / homoserine dehydrogenase 1: A0256_06020.
Step 4: L-Homoserine => O-Phospho-L-homoserine. ATP + L-Homoserine <=> ADP + O-Phospho-L-homoserine (R01771, EC 2.7.1.39). Catalysed by homoserine kinase: A0256_06015.
Step 5: O-Phospho-L-homoserine => L-Threonine. O-Phospho-L-homoserine + H2O <=> L-Threonine + Orthophosphate (R01466, EC 4.2.3.1). Catalysed by threonine synthase: A0256_06010.

Reaction sequence 2:
Step 1: Glycine + Lipoylprotein <=> [Protein]-S8-aminomethyldihydrolipoyllysine + CO2 (R03425, EC 1.4.4.2). Catalysed by glycine cleavage system P protein (glycine dehydrogenase): A0256_09150.
Step 2: [Protein]-S8-aminomethyldihydrolipoyllysine + Tetrahydrofolate <=> Dihydrolipoylprotein + 5,10-Methylenetetrahydrofolate + Ammonia (R04125, EC 2.1.2.10). Catalysed by glycine cleavage system T protein (aminomethyltransferase): A0256_06050.
Step 3: Dihydrolipoylprotein => Lipoylprotein. Dihydrolipoylprotein + NAD+ <=> Lipoylprotein + NADH + H+ (R03815, EC 1.8.1.4). Catalysed by dihydrolipoyl dehydrogenase: A0256_10215, A0256_18430.
Step 4: From the substrate of step 2: Glycine + Tetrahydrofolate => Ammonia + 5,10-Methylenetetrahydrofolate. Glycine + Tetrahydrofolate + NAD+ <=> 5,10-Methylenetetrahydrofolate + Ammonia + CO2 + NADH + H+ (R01221, EC 1.4.1.27). Catalysed by glycine cleavage system P protein (glycine dehydrogenase): A0256_09150; dihydrolipoyl dehydrogenase: A0256_10215, A0256_18430; glycine cleavage system T protein (aminomethyltransferase): A0256_06050; glycine cleavage system H protein: A0256_05355.

Reaction sequence 3:
Step 1: L-Serine + L-Homocysteine => L-Cystathionine. L-Serine + L-Homocysteine <=> L-Cystathionine + H2O (R01290, EC 4.2.1.22). Catalysed by cystathionine beta-synthase: A0256_12210.
Step 2: L-Cystathionine <=> L-Cysteine. L-Cystathionine + H2O <=> L-Cysteine + Ammonia + 2-Oxobutanoate (R01001, EC 4.4.1.1). Catalysed by cystathionine gamma-lyase: A0256_13815.

Reaction sequence 4 (genes listed for only part of it):
Step 1: 3-Phospho-D-glycerate <=> 3-Phosphonooxypyruvate. 3-Phospho-D-glycerate + NAD+ <=> 3-Phosphonooxypyruvate + NADH + H+ (R01513, EC 1.1.1.95). Catalysed by D-3-phosphoglycerate dehydrogenase / 2-oxoglutarate reductase: A0256_06120, A0256_08155, A0256_17200.
Step 2: 3-Phosphonooxypyruvate <=> O-Phospho-L-serine. O-Phospho-L-serine + 2-Oxoglutarate <=> 3-Phosphonooxypyruvate + L-Glutamate (R04173, EC 2.6.1.52). Catalysed by phosphoserine aminotransferase: A0256_17195.
Step 3: O-Phospho-L-serine => L-Serine. Reaction R00582. No gene is listed for this step.

Further reactions:
  Glycine <=> L-Serine. 5,10-Methylenetetrahydrofolate + Glycine + H2O <=> Tetrahydrofolate + L-Serine (R00945, EC 2.1.2.1). Catalysed by glycine hydroxymethyltransferase: glyA (A0256_03665).
  L-Serine => Pyruvate. L-Serine <=> Pyruvate + Ammonia (R00220, EC 4.3.1.17, 4.3.1.19). Catalysed by L-serine dehydratase: A0256_03840; threonine dehydratase: A0256_10280.
  L-Threonine <=> Glycine. L-Threonine <=> Glycine + Acetaldehyde (R00751, EC 4.1.2.48). Catalysed by threonine aldolase: A0256_18850.
  Glycine <=> L-2-Amino-3-oxobutanoic acid. Acetyl-CoA + Glycine <=> CoA + L-2-Amino-3-oxobutanoic acid (R00371, EC 2.3.1.29). Catalysed by glycine C-acetyltransferase: A0256_08095, A0256_10740.
  Aminoacetone => Methylglyoxal. Aminoacetone + H2O + Oxygen <=> Methylglyoxal + Ammonia + Hydrogen peroxide (R02529, EC 1.4.3.4). Catalysed by monoamine oxidase: A0256_14790.
  Glycine <=> L-Allothreonine. L-Allothreonine <=> Glycine + Acetaldehyde (R06171, EC 4.1.2.48). Catalysed by threonine aldolase: A0256_18850.
  L-Allothreonine => L-2-Amino-3-oxobutanoic acid. L-Allothreonine + NADP+ <=> L-2-Amino-3-oxobutanoic acid + NADPH + H+ (R10851, EC 1.1.1.381). Catalysed by 3-hydroxy acid dehydrogenase / malonic semialdehyde reductase: A0256_21935.
  L-Threonine => 2-Oxobutanoate. L-Threonine <=> 2-Oxobutanoate + Ammonia (R00996, EC 4.3.1.19). Catalysed by threonine dehydratase: A0256_10280.
  L-Serine => L-Cysteine. L-Serine + Hydrogen sulfide <=> L-Cysteine + H2O (R00891, EC 4.2.1.22). Catalysed by cystathionine beta-synthase: A0256_12210.
  L-Serine => Phosphatidylserine. CDP-diacylglycerol + L-Serine <=> CMP + Phosphatidylserine (R01800, EC 2.7.8.8). Catalysed by CDP-diacylglycerol---serine O-phosphatidyltransferase: A0256_11990.
  L-Serine => L-Tryptophan. L-Serine + Indoleglycerol phosphate <=> L-Tryptophan + D-Glyceraldehyde 3-phosphate + H2O (R02722, EC 4.2.1.20). Catalysed by tryptophan synthase alpha chain: A0256_18780; tryptophan synthase beta chain: A0256_18485.
  2-Phospho-D-glycerate <=> 3-Phospho-D-glycerate (R01518, EC 5.4.2.11, 5.4.2.12). Catalysed by 2,3-bisphosphoglycerate-dependent phosphoglycerate mutase: gpmA (A0256_18895); 2,3-bisphosphoglycerate-independent phosphoglycerate mutase: A0256_21740.

The pathway described above: Glycine, serine and threonine metabolism - Mucilaginibacter sp. PAMC 26640
KEGG pathway mup00260
Class: Metabolism > Amino acid metabolism

Modules complete in this genome:
  Cysteine biosynthesis, homocysteine + serine => cysteine (M00338)
  Threonine biosynthesis, aspartate => homoserine => threonine (M00018)
  Glycine cleavage system (M00621)
